One subsystem of modelKMX_SOD (edkerk/pcSecYeastSpecies), a genome-scale metabolic model of an organism or community that the file does not name: 21468 reactions and 269 genes (part 70 of 97).
The model file names no subsystems; reactions are grouped by the subsystem or pathway that their identifiers have in BiGG, VMH, KEGG or MetaCyc, so a group may be only a fragment of its pathway.

14513. KLMA 70250 mature LDSV Arf1p Sec3p Sec5p Sec6p Sec8p Sec10p Sec15p Exo70p Exo84p Sec4p Chc1p Clc1p
   H2O [cytoplasm] + GTP [cytoplasm] + KLMA 70250 mature[Golgi] [Golgi] => H+ [cytoplasm] + phosphate [cytoplasm] + GDP [cytoplasm] + KLMA_70250_folding [cell envelope]

14514. KLMA_70279_Post_translation_PSTA_sec_BIP_NEFS_complex
   11 ATP [cytoplasm] + 11 H2O [cytoplasm] + KLMA 70279 translocate 3 [cytoplasm] => 11 H+ [cytoplasm] + 11 ADP [cytoplasm] + 11 phosphate [cytoplasm] + KLMA_70279 [endoplasmic reticulum]

14515. KLMA 70279 ERAD misfold sec Kar2p complex
   11 H2O[endoplasmic reticulum] + 11 ATP [endoplasmic reticulum] + KLMA_70279 [endoplasmic reticulum] => 11 H+[endoplasmic reticulum] + 11 phosphate [endoplasmic reticulum] + 11 ADP [endoplasmic reticulum] + KLMA_70279_misf [endoplasmic reticulum]

14516. KLMA_70279_s_COPII_normal_ERGL1A_sec_Sec12p_Sar1p_Sec23p_Sec24p_Erv29p_Bet1p_Bos1p_complex Pre budding complex forming for soluble proteins
   H2O[endoplasmic reticulum] + GTP [endoplasmic reticulum] + KLMA_70279 [endoplasmic reticulum] => H+[endoplasmic reticulum] + GDP [endoplasmic reticulum] + phosphate [endoplasmic reticulum] + KLMA_70279_COP_coated [endoplasmic reticulum]

14517. KLMA_70279_COPII_common_ERGLA_Sec12p_Sar1p_Sec23p_Sec24p_Erv29p COPII formation
   KLMA_70279_COP_coated [endoplasmic reticulum] => KLMA 70279 COP coated [cytoplasm]

14518. KLMA_70279_COPII_common_ERGLA_Ypt1p_Uso1p_bug1p_Bet3p_Bet5p_Trs20p_Trs23p_Trs31p_Trs33p COPII fusion
   H2O [cytoplasm] + GTP [cytoplasm] + KLMA 70279 COP coated [cytoplasm] => H+ [cytoplasm] + phosphate [cytoplasm] + GDP [cytoplasm] + KLMA_70279[Golgi] [Golgi]

14519. KLMA_70279_Survaliancecplx formation of misfoled protein_Yos9p_Hrd1p_Hrd3p
   8 Ubiquitin for Transfer [cytoplasm] + KLMA_70279_misf_G5 [endoplasmic reticulum] => 8 Ubiquitin [cytoplasm] + KLMA 70279 misf G6 [cytoplasm]

14520. KLMA 70279 mature LDSV Arf1p Sec3p Sec5p Sec6p Sec8p Sec10p Sec15p Exo70p Exo84p Sec4p Chc1p Clc1p
   H2O [cytoplasm] + GTP [cytoplasm] + KLMA 70279 mature[Golgi] [Golgi] => H+ [cytoplasm] + phosphate [cytoplasm] + GDP [cytoplasm] + KLMA_70279_folding [cell envelope]

14521. KLMA_70367 Signal peptidase
   H2O [cytoplasm] + KLMA 70367 translocate 3 [cytoplasm] => KLMA_70367 [endoplasmic reticulum] + KLMA_70367_sp [endoplasmic reticulum]

14522. KLMA_70367_DSB_PDI_BIP_NEFS_complex Formation of folding complex with Kar2ATP and disulfide bond formation
   10.825 H2O[endoplasmic reticulum] + 10.825 ATP [endoplasmic reticulum] + KLMA_70367 [endoplasmic reticulum] => 10.825 H+[endoplasmic reticulum] + 10.825 phosphate [endoplasmic reticulum] + 10.825 ADP [endoplasmic reticulum] + KLMA_70367_Kar2ATPcplx [endoplasmic reticulum]

14523. KLMA_70367_export sp to cytosol
   KLMA_70367_sp [endoplasmic reticulum] => KLMA 70367 sp [cytoplasm]

14524. KLMA_70367_DSB_OG_M1_M9_Survaliancecplx formation of misfoled protein_Yos9p_Hrd1p_Hrd3p
   8 Ubiquitin for Transfer [cytoplasm] + KLMA_70367_DSB_OG_M1_M9_misf_G5 [endoplasmic reticulum] => 8 Ubiquitin [cytoplasm] + KLMA 70367 DSB OG M1 M9 misf G6 [cytoplasm]

14525. KLMA 70367 DSB OG M1 M9 ERAD sec Dsk2p Rad23p Png1p Uba1p complex
   KLMA 70367 DSB OG M1 M9 misf G6 [cytoplasm] => 8 N-acetyl-alpha-D-glucosamine 1-phosphate [cytoplasm] + 29 D-mannose [endoplasmic reticulum] + KLMA 70367 misfolding [cytoplasm]

14526. KLMA 70367 DSB OG M1 M8 GNG G4 GOG G2 mature GLER COPI formation Arf1p Gea1p Gea2p Rer1p Erd2p Cop1p Sec26p Sec27p Sec21p Ret2p Sec28p Ret3p
   2 H2O [cytoplasm] + 2 GTP [cytoplasm] + KLMA 70367 DSB OG M1 M8 GNG G4 GOG G2 mature[Golgi] [Golgi] => 2 H+ [cytoplasm] + 2 phosphate [cytoplasm] + 2 GDP [cytoplasm] + KLMA 70367 DSB OG M1 M8 GNG G4 GOG G2 mature COPI G1 [cytoplasm]

14527. KLMA 70367 DSB OG M1 M8 GNG G4 GOG G2 mature GLER COPI uncoating and fission Rer1p Ret2p Cop1p Sec27p Sec21p Bet1p
   KLMA 70367 DSB OG M1 M8 GNG G4 GOG G2 mature COPI G1 [cytoplasm] => KLMA_70367_mature [endoplasmic reticulum]

14528. KLMA_70367_DSB_OG_M1_M8_GNG_G4_GOG_G2_mature_GLER3_final demand
   KLMA_70367_mature [endoplasmic reticulum] => KLMA_70367_folding [endoplasmic reticulum membrane]

14529. KLMA_70378 Signal peptidase
   H2O [cytoplasm] + KLMA 70378 translocate 3 [cytoplasm] => KLMA_70378 [endoplasmic reticulum] + KLMA_70378_sp [endoplasmic reticulum]

14530. KLMA_70378_OG_EROG_Pmt2p_Pmt5p_Pmt1p_Pmt6p_Pmt4p_Pmt3p_complex ER O-glycosylation
   dolichyl D-mannosyl phosphate [endoplasmic reticulum] + KLMA_70378 [endoplasmic reticulum] => dolichyl phosphate[endoplasmic reticulum] + KLMA_70378_OG_M1 [endoplasmic reticulum]

14531. KLMA 70378 OG M1 ERAD misfold sec Kar2p complex
   10 H2O[endoplasmic reticulum] + 10 ATP [endoplasmic reticulum] + KLMA_70378_OG_M1 [endoplasmic reticulum] => 10 H+[endoplasmic reticulum] + 10 phosphate [endoplasmic reticulum] + 10 ADP [endoplasmic reticulum] + KLMA_70378_OG_M1_misf [endoplasmic reticulum]

14532. KLMA_70378_OG_M1_s_COPII_normal_ERGL1A_sec_Sec12p_Sar1p_Sec23p_Sec24p_Erv29p_Bet1p_Bos1p_complex Pre budding complex forming for soluble proteins
   H2O[endoplasmic reticulum] + GTP [endoplasmic reticulum] + KLMA_70378_OG_M1 [endoplasmic reticulum] => H+[endoplasmic reticulum] + GDP [endoplasmic reticulum] + phosphate [endoplasmic reticulum] + KLMA_70378_OG_M1_COP_coated [endoplasmic reticulum]

14533. KLMA_70378_OG_M1_COPII_common_ERGLA_Sec12p_Sar1p_Sec23p_Sec24p_Erv29p COPII formation
   KLMA_70378_OG_M1_COP_coated [endoplasmic reticulum] => KLMA 70378 OG M1 COP coated [cytoplasm]

14534. KLMA_70378_OG_M1_COPII_common_ERGLA_Ypt1p_Uso1p_bug1p_Bet3p_Bet5p_Trs20p_Trs23p_Trs31p_Trs33p COPII fusion
   H2O [cytoplasm] + GTP [cytoplasm] + KLMA 70378 OG M1 COP coated [cytoplasm] => H+ [cytoplasm] + phosphate [cytoplasm] + GDP [cytoplasm] + KLMA 70378 OG M1[Golgi] [Golgi]

14535. KLMA_70378_export sp to cytosol
   KLMA_70378_sp [endoplasmic reticulum] => KLMA 70378 sp [cytoplasm]

14536. KLMA_70378_OG_M1_Survaliancecplx formation of misfoled protein_Yos9p_Hrd1p_Hrd3p
   8 Ubiquitin for Transfer [cytoplasm] + KLMA_70378_OG_M1_misf_G5 [endoplasmic reticulum] => 8 Ubiquitin [cytoplasm] + KLMA 70378 OG M1 misf G6 [cytoplasm]

14537. KLMA 70378 OG M1 ERAD sec Dsk2p Rad23p Png1p Uba1p complex
   KLMA 70378 OG M1 misf G6 [cytoplasm] => D-mannose [endoplasmic reticulum] + KLMA 70378 misfolding [cytoplasm]

14538. KLMA_80067 Signal peptidase
   H2O [cytoplasm] + KLMA 80067 translocate 3 [cytoplasm] => KLMA_80067 [endoplasmic reticulum] + KLMA_80067_sp [endoplasmic reticulum]

14539. KLMA 80067 ERAD misfold sec Kar2p complex
   2 H2O[endoplasmic reticulum] + 2 ATP [endoplasmic reticulum] + KLMA_80067 [endoplasmic reticulum] => 2 H+[endoplasmic reticulum] + 2 phosphate [endoplasmic reticulum] + 2 ADP [endoplasmic reticulum] + KLMA_80067_misf [endoplasmic reticulum]

14540. KLMA_80067_COPII_TransM_ERGL1B_sec_Sec12p_Sar1p_Sec23p_Sec24p_Bet1p_Bos1p_complex Pre budding complex forming for soluble proteins
   H2O[endoplasmic reticulum] + GTP [endoplasmic reticulum] + KLMA_80067 [endoplasmic reticulum] => H+[endoplasmic reticulum] + GDP [endoplasmic reticulum] + phosphate [endoplasmic reticulum] + KLMA_80067_COP_coated [endoplasmic reticulum]

14541. KLMA_80067_COPII_common_ERGLA_Sec12p_Sar1p_Sec23p_Sec24p_Erv29p COPII formation
   KLMA_80067_COP_coated [endoplasmic reticulum] => KLMA 80067 COP coated [cytoplasm]

14542. KLMA_80067_COPII_common_ERGLA_Ypt1p_Uso1p_bug1p_Bet3p_Bet5p_Trs20p_Trs23p_Trs31p_Trs33p COPII fusion
   H2O [cytoplasm] + GTP [cytoplasm] + KLMA 80067 COP coated [cytoplasm] => H+ [cytoplasm] + phosphate [cytoplasm] + GDP [cytoplasm] + KLMA_80067[Golgi] [Golgi]

14543. KLMA_80067_export sp to cytosol
   KLMA_80067_sp [endoplasmic reticulum] => KLMA 80067 sp [cytoplasm]

14544. KLMA_80067_ERADM_sec_Sbh1p_Sss1p_Ssh1p_Cdc48p_Ubx2p_Ufd1p_Npl4p_complex
   8 Ubiquitin for Transfer [cytoplasm] + KLMA_80067_misf_G5 [endoplasmic reticulum] => 8 Ubiquitin [cytoplasm] + KLMA 80067 misf G6 [cytoplasm]

14545. KLMA 80067 mature GLER COPI formation Arf1p Gea1p Gea2p Rer1p Erd2p Cop1p Sec26p Sec27p Sec21p Ret2p Sec28p Ret3p
   2 H2O [cytoplasm] + 2 GTP [cytoplasm] + KLMA 80067 mature[Golgi] [Golgi] => 2 H+ [cytoplasm] + 2 phosphate [cytoplasm] + 2 GDP [cytoplasm] + KLMA 80067 mature COPI G1 [cytoplasm]

14546. KLMA 80067 mature GLER COPI uncoating and fission Rer1p Ret2p Cop1p Sec27p Sec21p Bet1p
   KLMA 80067 mature COPI G1 [cytoplasm] => KLMA_80067_mature [endoplasmic reticulum]

14547. KLMA_80067_mature_GLER3_final demand
   KLMA_80067_mature [endoplasmic reticulum] => KLMA_80067_folding [endoplasmic reticulum membrane]

14548. KLMA_80182_Post_translation_PSTA_sec_BIP_NEFS_complex
   8 ATP [cytoplasm] + 8 H2O [cytoplasm] + KLMA 80182 translocate 3 [cytoplasm] => 8 H+ [cytoplasm] + 8 ADP [cytoplasm] + 8 phosphate [cytoplasm] + KLMA_80182 [endoplasmic reticulum]

14549. KLMA 80182 ERAD misfold sec Kar2p complex
   8 H2O[endoplasmic reticulum] + 8 ATP [endoplasmic reticulum] + KLMA_80182 [endoplasmic reticulum] => 8 H+[endoplasmic reticulum] + 8 phosphate [endoplasmic reticulum] + 8 ADP [endoplasmic reticulum] + KLMA_80182_misf [endoplasmic reticulum]

14550. KLMA_80182_COPII_TransM_ERGL1B_sec_Sec12p_Sar1p_Sec23p_Sec24p_Bet1p_Bos1p_complex Pre budding complex forming for soluble proteins
   H2O[endoplasmic reticulum] + GTP [endoplasmic reticulum] + KLMA_80182 [endoplasmic reticulum] => H+[endoplasmic reticulum] + GDP [endoplasmic reticulum] + phosphate [endoplasmic reticulum] + KLMA_80182_COP_coated [endoplasmic reticulum]

14551. KLMA_80182_COPII_common_ERGLA_Sec12p_Sar1p_Sec23p_Sec24p_Erv29p COPII formation
   KLMA_80182_COP_coated [endoplasmic reticulum] => KLMA 80182 COP coated [cytoplasm]

14552. KLMA_80182_COPII_common_ERGLA_Ypt1p_Uso1p_bug1p_Bet3p_Bet5p_Trs20p_Trs23p_Trs31p_Trs33p COPII fusion
   H2O [cytoplasm] + GTP [cytoplasm] + KLMA 80182 COP coated [cytoplasm] => H+ [cytoplasm] + phosphate [cytoplasm] + GDP [cytoplasm] + KLMA_80182[Golgi] [Golgi]

14553. KLMA_80182_Survaliancecplx formation of misfoled protein_Yos9p_Hrd1p_Hrd3p
   8 Ubiquitin for Transfer [cytoplasm] + KLMA_80182_misf_G5 [endoplasmic reticulum] => 8 Ubiquitin [cytoplasm] + KLMA 80182 misf G6 [cytoplasm]

14554. KLMA 80182 mature LDSV Arf1p Sec3p Sec5p Sec6p Sec8p Sec10p Sec15p Exo70p Exo84p Sec4p Chc1p Clc1p
   H2O [cytoplasm] + GTP [cytoplasm] + KLMA 80182 mature[Golgi] [Golgi] => H+ [cytoplasm] + phosphate [cytoplasm] + GDP [cytoplasm] + KLMA_80182_folding [cell envelope]

14555. KLMA_80362 Signal peptidase
   H2O [cytoplasm] + KLMA 80362 translocate 3 [cytoplasm] => KLMA_80362 [endoplasmic reticulum] + KLMA_80362_sp [endoplasmic reticulum]

14556. KLMA_80362_export sp to cytosol
   KLMA_80362_sp [endoplasmic reticulum] => KLMA 80362 sp [cytoplasm]

14557. KLMA 80362 GPI G6 ERADM sec Sbh1p Sss1p Ssh1p Cdc48p Ubx2p Ufd1p Npl4p complex
   8 Ubiquitin for Transfer [cytoplasm] + KLMA_80362_GPI_G6_misf_G5 [endoplasmic reticulum] => 8 Ubiquitin [cytoplasm] + KLMA 80362 GPI G6 misf G6 [cytoplasm]

14558. KLMA 80362 GPI G6 mature GLER COPI formation Arf1p Gea1p Gea2p Rer1p Erd2p Cop1p Sec26p Sec27p Sec21p Ret2p Sec28p Ret3p
   2 H2O [cytoplasm] + 2 GTP [cytoplasm] + KLMA 80362 GPI G6 mature[Golgi] [Golgi] => 2 H+ [cytoplasm] + 2 phosphate [cytoplasm] + 2 GDP [cytoplasm] + KLMA 80362 GPI G6 mature COPI G1 [cytoplasm]

14559. KLMA 80362 GPI G6 mature GLER COPI uncoating and fission Rer1p Ret2p Cop1p Sec27p Sec21p Bet1p
   KLMA 80362 GPI G6 mature COPI G1 [cytoplasm] => KLMA_80362_mature [endoplasmic reticulum]

14560. Importing KLMA_10022 into n
   KLMA 10022 peptide [cytoplasm] => KLMA 10022 peptide [nucleus]

14561. export KLMA_10022 subunit from n
   KLMA 10022 subunit [nucleus] => KLMA 10022 subunit [cytoplasm]

14562. Importing KLMA_10031 into n
   KLMA 10031 peptide [cytoplasm] => KLMA 10031 peptide [nucleus]

14563. export KLMA_10031 subunit from n
   KLMA 10031 subunit [nucleus] => KLMA 10031 subunit [cytoplasm]

14564. KLMA_10063 Signal peptidase
   H2O [cytoplasm] + KLMA 10063 translocate 3 [cytoplasm] => KLMA_10063 [endoplasmic reticulum] + KLMA_10063_sp [endoplasmic reticulum]

14565. KLMA_10063_ERNG_NG_OSTC_complex ER N-glycosylation
   2 Glucose(3)Mannose(9)GlucoseNAc(2)-PP-dolichol [endoplasmic reticulum] + KLMA_10063 [endoplasmic reticulum] => 2 dolichyl phosphate[endoplasmic reticulum] + KLMA_10063_G3M9 [endoplasmic reticulum]

14566. KLMA_10063_ERNG_FLI_NG_Cwh41p_complex ER Glycan trimming I
   2 H2O[endoplasmic reticulum] + KLMA_10063_G3M9 [endoplasmic reticulum] => 2 D-glucose[endoplasmic reticulum] + KLMA_10063_G2M9 [endoplasmic reticulum]

14567. KLMA_10063_ERNG_FLII_NG_Rot2p_complex ER Glycan trimming II
   2 H2O[endoplasmic reticulum] + KLMA_10063_G2M9 [endoplasmic reticulum] => 2 D-glucose[endoplasmic reticulum] + KLMA_10063_G1M9 [endoplasmic reticulum]

14568. KLMA_10063_ERNG_FLIII_NG_Rot2p_complex ER Glycan trimming III
   2 H2O[endoplasmic reticulum] + KLMA_10063_G1M9 [endoplasmic reticulum] => 2 D-glucose[endoplasmic reticulum] + KLMA_10063_M9 [endoplasmic reticulum]

14569. KLMA_10063_ERNG_FLIV_NG_Mns1p_complex ER demanosylation I
   2 H2O[endoplasmic reticulum] + KLMA_10063_M9 [endoplasmic reticulum] => 2 D-mannose [endoplasmic reticulum] + KLMA_10063_M8 [endoplasmic reticulum]

14570. KLMA_10063_M8_COPII_TransM_ERGL1B_sec_Sec12p_Sar1p_Sec23p_Sec24p_Bet1p_Bos1p_complex Pre budding complex forming for soluble proteins
   H2O[endoplasmic reticulum] + GTP [endoplasmic reticulum] + KLMA_10063_M8 [endoplasmic reticulum] => H+[endoplasmic reticulum] + GDP [endoplasmic reticulum] + phosphate [endoplasmic reticulum] + KLMA_10063_M8_COP_coated [endoplasmic reticulum]

14571. KLMA_10063_M8_COPII_common_ERGLA_Sec12p_Sar1p_Sec23p_Sec24p_Erv29p COPII formation
   KLMA_10063_M8_COP_coated [endoplasmic reticulum] => KLMA 10063 M8 COP coated [cytoplasm]

14572. KLMA_10063_M8_COPII_common_ERGLA_Ypt1p_Uso1p_bug1p_Bet3p_Bet5p_Trs20p_Trs23p_Trs31p_Trs33p COPII fusion
   H2O [cytoplasm] + GTP [cytoplasm] + KLMA 10063 M8 COP coated [cytoplasm] => H+ [cytoplasm] + phosphate [cytoplasm] + GDP [cytoplasm] + KLMA 10063 M8[Golgi] [Golgi]

14573. KLMA 10063 M9 ERAD misfold sec Kar2p complex
   8 H2O[endoplasmic reticulum] + 8 ATP [endoplasmic reticulum] + KLMA_10063_M9 [endoplasmic reticulum] => 8 H+[endoplasmic reticulum] + 8 phosphate [endoplasmic reticulum] + 8 ADP [endoplasmic reticulum] + KLMA_10063_M9_misf [endoplasmic reticulum]

14574. KLMA_10063_export sp to cytosol
   KLMA_10063_sp [endoplasmic reticulum] => KLMA 10063 sp [cytoplasm]

14575. KLMA_10063_M9_Survaliancecplx formation of misfoled protein_Yos9p_Hrd1p_Hrd3p
   8 Ubiquitin for Transfer [cytoplasm] + KLMA_10063_M9_misf_G5 [endoplasmic reticulum] => 8 Ubiquitin [cytoplasm] + KLMA 10063 M9 misf G6 [cytoplasm]

14576. KLMA 10063 M9 ERAD sec Dsk2p Rad23p Png1p Uba1p complex
   KLMA 10063 M9 misf G6 [cytoplasm] => 4 N-acetyl-alpha-D-glucosamine 1-phosphate [cytoplasm] + 14 D-mannose [endoplasmic reticulum] + KLMA 10063 misfolding [cytoplasm]

14577. KLMA 10063 M8 GNG G4 mature transportFromGolgiToOthercompartment
   KLMA 10063 M8 GNG G4 mature[Golgi] [Golgi] => KLMA 10063 folding [nucleus]

14578. Importing KLMA_10085 into n
   KLMA 10085 peptide [cytoplasm] => KLMA 10085 peptide [nucleus]

14579. export KLMA_10085 subunit from n
   KLMA 10085 subunit [nucleus] => KLMA 10085 subunit [cytoplasm]

14580. Importing KLMA_10209 into n
   KLMA 10209 peptide [cytoplasm] => KLMA 10209 peptide [nucleus]

14581. export KLMA_10209 subunit from n
   KLMA 10209 subunit [nucleus] => KLMA 10209 subunit [cytoplasm]

14582. Importing KLMA_10262 into n
   KLMA 10262 peptide [cytoplasm] => KLMA 10262 peptide [nucleus]

14583. export KLMA_10262 subunit from n
   KLMA 10262 subunit [nucleus] => KLMA 10262 subunit [cytoplasm]

14584. Importing KLMA_10302 into n
   KLMA 10302 peptide [cytoplasm] => KLMA 10302 peptide [nucleus]

14585. export KLMA_10302 subunit from n
   KLMA 10302 subunit [nucleus] => KLMA 10302 subunit [cytoplasm]

14586. Importing KLMA_10334 into n
   KLMA 10334 peptide [cytoplasm] => KLMA 10334 peptide [nucleus]

14587. export KLMA_10334 subunit from n
   KLMA 10334 subunit [nucleus] => KLMA 10334 subunit [cytoplasm]

14588. Importing KLMA_10349 into n
   KLMA 10349 peptide [cytoplasm] => KLMA 10349 peptide [nucleus]

14589. export KLMA_10349 subunit from n
   KLMA 10349 subunit [nucleus] => KLMA 10349 subunit [cytoplasm]

14590. Importing KLMA_10388 into n
   KLMA 10388 peptide [cytoplasm] => KLMA 10388 peptide [nucleus]

14591. export KLMA_10388 subunit from n
   KLMA 10388 subunit [nucleus] => KLMA 10388 subunit [cytoplasm]

14592. Importing KLMA_10405 into n
   KLMA 10405 peptide [cytoplasm] => KLMA 10405 peptide [nucleus]

14593. export KLMA_10405 subunit from n
   KLMA 10405 subunit [nucleus] => KLMA 10405 subunit [cytoplasm]

14594. Importing KLMA_10418 into n
   KLMA 10418 peptide [cytoplasm] => KLMA 10418 peptide [nucleus]

14595. export KLMA_10418 subunit from n
   KLMA 10418 subunit [nucleus] => KLMA 10418 subunit [cytoplasm]

14596. Importing KLMA_10484 into n
   KLMA 10484 peptide [cytoplasm] => KLMA 10484 peptide [nucleus]

14597. export KLMA_10484 subunit from n
   KLMA 10484 subunit [nucleus] => KLMA 10484 subunit [cytoplasm]

14598. KLMA_10595_Post_translation_PSTA_sec_BIP_NEFS_complex
   6 ATP [cytoplasm] + 6 H2O [cytoplasm] + KLMA 10595 translocate 3 [cytoplasm] => 6 H+ [cytoplasm] + 6 ADP [cytoplasm] + 6 phosphate [cytoplasm] + KLMA_10595 [endoplasmic reticulum]

14599. KLMA 10595 ERAD misfold sec Kar2p complex
   6 H2O[endoplasmic reticulum] + 6 ATP [endoplasmic reticulum] + KLMA_10595 [endoplasmic reticulum] => 6 H+[endoplasmic reticulum] + 6 phosphate [endoplasmic reticulum] + 6 ADP [endoplasmic reticulum] + KLMA_10595_misf [endoplasmic reticulum]

14600. KLMA_10595_s_COPII_normal_ERGL1A_sec_Sec12p_Sar1p_Sec23p_Sec24p_Erv29p_Bet1p_Bos1p_complex Pre budding complex forming for soluble proteins
   H2O[endoplasmic reticulum] + GTP [endoplasmic reticulum] + KLMA_10595 [endoplasmic reticulum] => H+[endoplasmic reticulum] + GDP [endoplasmic reticulum] + phosphate [endoplasmic reticulum] + KLMA_10595_COP_coated [endoplasmic reticulum]

14601. KLMA_10595_COPII_common_ERGLA_Sec12p_Sar1p_Sec23p_Sec24p_Erv29p COPII formation
   KLMA_10595_COP_coated [endoplasmic reticulum] => KLMA 10595 COP coated [cytoplasm]

14602. KLMA_10595_COPII_common_ERGLA_Ypt1p_Uso1p_bug1p_Bet3p_Bet5p_Trs20p_Trs23p_Trs31p_Trs33p COPII fusion
   H2O [cytoplasm] + GTP [cytoplasm] + KLMA 10595 COP coated [cytoplasm] => H+ [cytoplasm] + phosphate [cytoplasm] + GDP [cytoplasm] + KLMA_10595[Golgi] [Golgi]

14603. KLMA_10595_Survaliancecplx formation of misfoled protein_Yos9p_Hrd1p_Hrd3p
   8 Ubiquitin for Transfer [cytoplasm] + KLMA_10595_misf_G5 [endoplasmic reticulum] => 8 Ubiquitin [cytoplasm] + KLMA 10595 misf G6 [cytoplasm]

14604. KLMA 10595 mature transportFromGolgiToOthercompartment
   KLMA 10595 mature[Golgi] [Golgi] => KLMA 10595 folding [cytoplasm]

14605. Importing KLMA_10721 into n
   KLMA 10721 peptide [cytoplasm] => KLMA 10721 peptide [nucleus]

14606. export KLMA_10721 subunit from n
   KLMA 10721 subunit [nucleus] => KLMA 10721 subunit [cytoplasm]

14607. Importing KLMA_10791 into n
   KLMA 10791 peptide [cytoplasm] => KLMA 10791 peptide [nucleus]

14608. export KLMA_10791 subunit from n
   KLMA 10791 subunit [nucleus] => KLMA 10791 subunit [cytoplasm]

14609. Importing KLMA_20051 into n
   KLMA 20051 peptide [cytoplasm] => KLMA 20051 peptide [nucleus]

14610. export KLMA_20051 subunit from n
   KLMA 20051 subunit [nucleus] => KLMA 20051 subunit [cytoplasm]

14611. Importing KLMA_20126 into n
   KLMA 20126 peptide [cytoplasm] => KLMA 20126 peptide [nucleus]

14612. export KLMA_20126 subunit from n
   KLMA 20126 subunit [nucleus] => KLMA 20126 subunit [cytoplasm]

14613. Importing KLMA_20128 into n
   KLMA 20128 peptide [cytoplasm] => KLMA 20128 peptide [nucleus]

14614. export KLMA_20128 subunit from n
   KLMA 20128 subunit [nucleus] => KLMA 20128 subunit [cytoplasm]

14615. Importing KLMA_20139 into n
   KLMA 20139 peptide [cytoplasm] => KLMA 20139 peptide [nucleus]

14616. export KLMA_20139 subunit from n
   KLMA 20139 subunit [nucleus] => KLMA 20139 subunit [cytoplasm]

14617. Importing KLMA_20147 into n
   KLMA 20147 peptide [cytoplasm] => KLMA 20147 peptide [nucleus]

14618. export KLMA_20147 subunit from n
   KLMA 20147 subunit [nucleus] => KLMA 20147 subunit [cytoplasm]

14619. Importing KLMA_20159 into n
   KLMA 20159 peptide [cytoplasm] => KLMA 20159 peptide [nucleus]

14620. export KLMA_20159 subunit from n
   KLMA 20159 subunit [nucleus] => KLMA 20159 subunit [cytoplasm]

14621. Importing KLMA_20173 into n
   KLMA 20173 peptide [cytoplasm] => KLMA 20173 peptide [nucleus]

14622. export KLMA_20173 subunit from n
   KLMA 20173 subunit [nucleus] => KLMA 20173 subunit [cytoplasm]

14623. Importing KLMA_20192 into n
   KLMA 20192 peptide [cytoplasm] => KLMA 20192 peptide [nucleus]

14624. export KLMA_20192 subunit from n
   KLMA 20192 subunit [nucleus] => KLMA 20192 subunit [cytoplasm]

14625. Importing KLMA_20233 into n
   KLMA 20233 peptide [cytoplasm] => KLMA 20233 peptide [nucleus]

14626. export KLMA_20233 subunit from n
   KLMA 20233 subunit [nucleus] => KLMA 20233 subunit [cytoplasm]

14627. Importing KLMA_20302 into n
   KLMA 20302 peptide [cytoplasm] => KLMA 20302 peptide [nucleus]

14628. export KLMA_20302 subunit from n
   KLMA 20302 subunit [nucleus] => KLMA 20302 subunit [cytoplasm]

14629. Importing KLMA_20320 into n
   KLMA 20320 peptide [cytoplasm] => KLMA 20320 peptide [nucleus]

14630. export KLMA_20320 subunit from n
   KLMA 20320 subunit [nucleus] => KLMA 20320 subunit [cytoplasm]

14631. Importing KLMA_20359 into n
   KLMA 20359 peptide [cytoplasm] => KLMA 20359 peptide [nucleus]

14632. export KLMA_20359 subunit from n
   KLMA 20359 subunit [nucleus] => KLMA 20359 subunit [cytoplasm]

14633. Importing KLMA_20373 into n
   KLMA 20373 peptide [cytoplasm] => KLMA 20373 peptide [nucleus]

14634. export KLMA_20373 subunit from n
   KLMA 20373 subunit [nucleus] => KLMA 20373 subunit [cytoplasm]

14635. Importing KLMA_20398 into n
   KLMA 20398 peptide [cytoplasm] => KLMA 20398 peptide [nucleus]

14636. export KLMA_20398 subunit from n
   KLMA 20398 subunit [nucleus] => KLMA 20398 subunit [cytoplasm]

14637. Importing KLMA_20411 into n
   KLMA 20411 peptide [cytoplasm] => KLMA 20411 peptide [nucleus]

14638. export KLMA_20411 subunit from n
   KLMA 20411 subunit [nucleus] => KLMA 20411 subunit [cytoplasm]

14639. Importing KLMA_20437 into n
   KLMA 20437 peptide [cytoplasm] => KLMA 20437 peptide [nucleus]

14640. export KLMA_20437 subunit from n
   KLMA 20437 subunit [nucleus] => KLMA 20437 subunit [cytoplasm]

14641. Importing KLMA_20443 into n
   KLMA 20443 peptide [cytoplasm] => KLMA 20443 peptide [nucleus]

14642. export KLMA_20443 subunit from n
   KLMA 20443 subunit [nucleus] => KLMA 20443 subunit [cytoplasm]

14643. Importing KLMA_20478 into n
   KLMA 20478 peptide [cytoplasm] => KLMA 20478 peptide [nucleus]

14644. export KLMA_20478 subunit from n
   KLMA 20478 subunit [nucleus] => KLMA 20478 subunit [cytoplasm]

14645. Importing KLMA_20508 into n
   KLMA 20508 peptide [cytoplasm] => KLMA 20508 peptide [nucleus]

14646. export KLMA_20508 subunit from n
   KLMA 20508 subunit [nucleus] => KLMA 20508 subunit [cytoplasm]

14647. Importing KLMA_20630 into n
   KLMA 20630 peptide [cytoplasm] => KLMA 20630 peptide [nucleus]

14648. export KLMA_20630 subunit from n
   KLMA 20630 subunit [nucleus] => KLMA 20630 subunit [cytoplasm]

14649. Importing KLMA_20662 into n
   KLMA 20662 peptide [cytoplasm] => KLMA 20662 peptide [nucleus]

14650. export KLMA_20662 subunit from n
   KLMA 20662 subunit [nucleus] => KLMA 20662 subunit [cytoplasm]

14651. Importing KLMA_20682 into n
   KLMA 20682 peptide [cytoplasm] => KLMA 20682 peptide [nucleus]

14652. export KLMA_20682 subunit from n
   KLMA 20682 subunit [nucleus] => KLMA 20682 subunit [cytoplasm]

14653. Importing KLMA_20683 into n
   KLMA 20683 peptide [cytoplasm] => KLMA 20683 peptide [nucleus]

14654. export KLMA_20683 subunit from n
   KLMA 20683 subunit [nucleus] => KLMA 20683 subunit [cytoplasm]

14655. Importing KLMA_20693 into n
   KLMA 20693 peptide [cytoplasm] => KLMA 20693 peptide [nucleus]

14656. export KLMA_20693 subunit from n
   KLMA 20693 subunit [nucleus] => KLMA 20693 subunit [cytoplasm]

14657. Importing KLMA_20738 into n
   KLMA 20738 peptide [cytoplasm] => KLMA 20738 peptide [nucleus]

14658. export KLMA_20738 subunit from n
   KLMA 20738 subunit [nucleus] => KLMA 20738 subunit [cytoplasm]

14659. Importing KLMA_20739 into n
   KLMA 20739 peptide [cytoplasm] => KLMA 20739 peptide [nucleus]

14660. export KLMA_20739 subunit from n
   KLMA 20739 subunit [nucleus] => KLMA 20739 subunit [cytoplasm]

14661. Importing KLMA_30083 into n
   KLMA 30083 peptide [cytoplasm] => KLMA 30083 peptide [nucleus]

14662. export KLMA_30083 subunit from n
   KLMA 30083 subunit [nucleus] => KLMA 30083 subunit [cytoplasm]

14663. KLMA_30116_Post_translation_PSTB_sec_Get1_Get2_complex
   KLMA 30116 translocate 2 [cytoplasm] => KLMA_30116 [endoplasmic reticulum]

14664. KLMA_30116_GPI_G6_M9_Survaliancecplx formation of misfoled protein_Yos9p_Hrd1p_Hrd3p
   8 Ubiquitin for Transfer [cytoplasm] + KLMA_30116_GPI_G6_M9_misf_G5 [endoplasmic reticulum] => 8 Ubiquitin [cytoplasm] + KLMA 30116 GPI G6 M9 misf G6 [cytoplasm]

14665. KLMA 30116 GPI G6 M9 ERAD sec Dsk2p Rad23p Png1p Uba1p complex
   KLMA 30116 GPI G6 M9 misf G6 [cytoplasm] => 2 N-acetyl-alpha-D-glucosamine 1-phosphate [cytoplasm] + 7 D-mannose [endoplasmic reticulum] + KLMA 30116 misfolding [cytoplasm]

14666. KLMA 30116 GPI G6 M8 GNG G4 mature transportFromGolgiToOthercompartment
   KLMA 30116 GPI G6 M8 GNG G4 mature[Golgi] [Golgi] => KLMA 30116 folding [cytoplasm]

14667. Importing KLMA_30128 into n
   KLMA 30128 peptide [cytoplasm] => KLMA 30128 peptide [nucleus]

14668. export KLMA_30128 subunit from n
   KLMA 30128 subunit [nucleus] => KLMA 30128 subunit [cytoplasm]

14669. Importing KLMA_30190 into n
   KLMA 30190 peptide [cytoplasm] => KLMA 30190 peptide [nucleus]

14670. export KLMA_30190 subunit from n
   KLMA 30190 subunit [nucleus] => KLMA 30190 subunit [cytoplasm]

14671. Importing KLMA_30222 into n
   KLMA 30222 peptide [cytoplasm] => KLMA 30222 peptide [nucleus]

14672. export KLMA_30222 subunit from n
   KLMA 30222 subunit [nucleus] => KLMA 30222 subunit [cytoplasm]

14673. Importing KLMA_30229 into n
   KLMA 30229 peptide [cytoplasm] => KLMA 30229 peptide [nucleus]

14674. export KLMA_30229 subunit from n
   KLMA 30229 subunit [nucleus] => KLMA 30229 subunit [cytoplasm]

14675. Importing KLMA_30307 into n
   KLMA 30307 peptide [cytoplasm] => KLMA 30307 peptide [nucleus]

14676. export KLMA_30307 subunit from n
   KLMA 30307 subunit [nucleus] => KLMA 30307 subunit [cytoplasm]

14677. Importing KLMA_30382 into n
   KLMA 30382 peptide [cytoplasm] => KLMA 30382 peptide [nucleus]

14678. export KLMA_30382 subunit from n
   KLMA 30382 subunit [nucleus] => KLMA 30382 subunit [cytoplasm]

14679. Importing KLMA_30393 into n
   KLMA 30393 peptide [cytoplasm] => KLMA 30393 peptide [nucleus]

14680. export KLMA_30393 subunit from n
   KLMA 30393 subunit [nucleus] => KLMA 30393 subunit [cytoplasm]

14681. Importing KLMA_30479 into n
   KLMA 30479 peptide [cytoplasm] => KLMA 30479 peptide [nucleus]

14682. export KLMA_30479 subunit from n
   KLMA 30479 subunit [nucleus] => KLMA 30479 subunit [cytoplasm]

14683. Importing KLMA_30507 into n
   KLMA 30507 peptide [cytoplasm] => KLMA 30507 peptide [nucleus]

14684. export KLMA_30507 subunit from n
   KLMA 30507 subunit [nucleus] => KLMA 30507 subunit [cytoplasm]

14685. Importing KLMA_30511 into n
   KLMA 30511 peptide [cytoplasm] => KLMA 30511 peptide [nucleus]

14686. export KLMA_30511 subunit from n
   KLMA 30511 subunit [nucleus] => KLMA 30511 subunit [cytoplasm]

14687. Importing KLMA_30548 into n
   KLMA 30548 peptide [cytoplasm] => KLMA 30548 peptide [nucleus]

14688. export KLMA_30548 subunit from n
   KLMA 30548 subunit [nucleus] => KLMA 30548 subunit [cytoplasm]

14689. Importing KLMA_30549 into n
   KLMA 30549 peptide [cytoplasm] => KLMA 30549 peptide [nucleus]

14690. export KLMA_30549 subunit from n
   KLMA 30549 subunit [nucleus] => KLMA 30549 subunit [cytoplasm]

14691. Importing KLMA_30656 into n
   KLMA 30656 peptide [cytoplasm] => KLMA 30656 peptide [nucleus]

14692. export KLMA_30656 subunit from n
   KLMA 30656 subunit [nucleus] => KLMA 30656 subunit [cytoplasm]

14693. Importing KLMA_40011 into n
   KLMA 40011 peptide [cytoplasm] => KLMA 40011 peptide [nucleus]

14694. export KLMA_40011 subunit from n
   KLMA 40011 subunit [nucleus] => KLMA 40011 subunit [cytoplasm]

14695. Importing KLMA_40012 into n
   KLMA 40012 peptide [cytoplasm] => KLMA 40012 peptide [nucleus]

14696. export KLMA_40012 subunit from n
   KLMA 40012 subunit [nucleus] => KLMA 40012 subunit [cytoplasm]

14697. Importing KLMA_40072 into n
   KLMA 40072 peptide [cytoplasm] => KLMA 40072 peptide [nucleus]

14698. export KLMA_40072 subunit from n
   KLMA 40072 subunit [nucleus] => KLMA 40072 subunit [cytoplasm]

14699. Importing KLMA_40168 into n
   KLMA 40168 peptide [cytoplasm] => KLMA 40168 peptide [nucleus]

14700. export KLMA_40168 subunit from n
   KLMA 40168 subunit [nucleus] => KLMA 40168 subunit [cytoplasm]

14701. Importing KLMA_40228 into n
   KLMA 40228 peptide [cytoplasm] => KLMA 40228 peptide [nucleus]

14702. export KLMA_40228 subunit from n
   KLMA 40228 subunit [nucleus] => KLMA 40228 subunit [cytoplasm]

14703. Importing KLMA_40243 into n
   KLMA 40243 peptide [cytoplasm] => KLMA 40243 peptide [nucleus]

14704. export KLMA_40243 subunit from n
   KLMA 40243 subunit [nucleus] => KLMA 40243 subunit [cytoplasm]

14705. Importing KLMA_40251 into n
   KLMA 40251 peptide [cytoplasm] => KLMA 40251 peptide [nucleus]

14706. export KLMA_40251 subunit from n
   KLMA 40251 subunit [nucleus] => KLMA 40251 subunit [cytoplasm]

14707. Importing KLMA_40302 into n
   KLMA 40302 peptide [cytoplasm] => KLMA 40302 peptide [nucleus]

14708. export KLMA_40302 subunit from n
   KLMA 40302 subunit [nucleus] => KLMA 40302 subunit [cytoplasm]

14709. Importing KLMA_40328 into n
   KLMA 40328 peptide [cytoplasm] => KLMA 40328 peptide [nucleus]

14710. export KLMA_40328 subunit from n
   KLMA 40328 subunit [nucleus] => KLMA 40328 subunit [cytoplasm]

14711. Importing KLMA_40369 into n
   KLMA 40369 peptide [cytoplasm] => KLMA 40369 peptide [nucleus]

14712. export KLMA_40369 subunit from n
   KLMA 40369 subunit [nucleus] => KLMA 40369 subunit [cytoplasm]

14713. Importing KLMA_40375 into n
   KLMA 40375 peptide [cytoplasm] => KLMA 40375 peptide [nucleus]

14714. export KLMA_40375 subunit from n
   KLMA 40375 subunit [nucleus] => KLMA 40375 subunit [cytoplasm]

14715. Importing KLMA_40422 into n
   KLMA 40422 peptide [cytoplasm] => KLMA 40422 peptide [nucleus]

14716. export KLMA_40422 subunit from n
   KLMA 40422 subunit [nucleus] => KLMA 40422 subunit [cytoplasm]

14717. Importing KLMA_40430 into n
   KLMA 40430 peptide [cytoplasm] => KLMA 40430 peptide [nucleus]

14718. export KLMA_40430 subunit from n
   KLMA 40430 subunit [nucleus] => KLMA 40430 subunit [cytoplasm]

14719. Importing KLMA_40431 into n
   KLMA 40431 peptide [cytoplasm] => KLMA 40431 peptide [nucleus]

14720. export KLMA_40431 subunit from n
   KLMA 40431 subunit [nucleus] => KLMA 40431 subunit [cytoplasm]

14721. Importing KLMA_40435 into n
   KLMA 40435 peptide [cytoplasm] => KLMA 40435 peptide [nucleus]

14722. export KLMA_40435 subunit from n
   KLMA 40435 subunit [nucleus] => KLMA 40435 subunit [cytoplasm]

14723. Importing KLMA_40500 into n
   KLMA 40500 peptide [cytoplasm] => KLMA 40500 peptide [nucleus]

14724. export KLMA_40500 subunit from n
   KLMA 40500 subunit [nucleus] => KLMA 40500 subunit [cytoplasm]

14725. Importing KLMA_40503 into n
   KLMA 40503 peptide [cytoplasm] => KLMA 40503 peptide [nucleus]

14726. export KLMA_40503 subunit from n
   KLMA 40503 subunit [nucleus] => KLMA 40503 subunit [cytoplasm]

14727. KLMA_40522 Signal peptidase
   H2O [cytoplasm] + KLMA 40522 translocate 3 [cytoplasm] => KLMA_40522 [endoplasmic reticulum] + KLMA_40522_sp [endoplasmic reticulum]

14728. KLMA_40522_OG_EROG_Pmt2p_Pmt5p_Pmt1p_Pmt6p_Pmt4p_Pmt3p_complex ER O-glycosylation
   dolichyl D-mannosyl phosphate [endoplasmic reticulum] + KLMA_40522 [endoplasmic reticulum] => dolichyl phosphate[endoplasmic reticulum] + KLMA_40522_OG_M1 [endoplasmic reticulum]

14729. KLMA_40522_OG_M1_ERNG_NG_OSTC_complex ER N-glycosylation
   2 Glucose(3)Mannose(9)GlucoseNAc(2)-PP-dolichol [endoplasmic reticulum] + KLMA_40522_OG_M1 [endoplasmic reticulum] => 2 dolichyl phosphate[endoplasmic reticulum] + KLMA_40522_OG_M1_G3M9 [endoplasmic reticulum]

14730. KLMA_40522_OG_M1_ERNG_FLI_NG_Cwh41p_complex ER Glycan trimming I
   2 H2O[endoplasmic reticulum] + KLMA_40522_OG_M1_G3M9 [endoplasmic reticulum] => 2 D-glucose[endoplasmic reticulum] + KLMA_40522_OG_M1_G2M9 [endoplasmic reticulum]

14731. KLMA_40522_OG_M1_ERNG_FLII_NG_Rot2p_complex ER Glycan trimming II
   2 H2O[endoplasmic reticulum] + KLMA_40522_OG_M1_G2M9 [endoplasmic reticulum] => 2 D-glucose[endoplasmic reticulum] + KLMA_40522_OG_M1_G1M9 [endoplasmic reticulum]

14732. KLMA_40522_OG_M1_ERNG_FLIII_NG_Rot2p_complex ER Glycan trimming III
   2 H2O[endoplasmic reticulum] + KLMA_40522_OG_M1_G1M9 [endoplasmic reticulum] => 2 D-glucose[endoplasmic reticulum] + KLMA_40522_OG_M1_M9 [endoplasmic reticulum]

14733. KLMA_40522_OG_M1_ERNG_FLIV_NG_Mns1p_complex ER demanosylation I
   2 H2O[endoplasmic reticulum] + KLMA_40522_OG_M1_M9 [endoplasmic reticulum] => 2 D-mannose [endoplasmic reticulum] + KLMA_40522_OG_M1_M8 [endoplasmic reticulum]

14734. KLMA_40522_OG_M1_M8_s_COPII_normal_ERGL1A_sec_Sec12p_Sar1p_Sec23p_Sec24p_Erv29p_Bet1p_Bos1p_complex Pre budding complex forming for soluble proteins
   H2O[endoplasmic reticulum] + GTP [endoplasmic reticulum] + KLMA_40522_OG_M1_M8 [endoplasmic reticulum] => H+[endoplasmic reticulum] + GDP [endoplasmic reticulum] + phosphate [endoplasmic reticulum] + KLMA_40522_OG_M1_M8_COP_coated [endoplasmic reticulum]

14735. KLMA_40522_OG_M1_M8_COPII_common_ERGLA_Sec12p_Sar1p_Sec23p_Sec24p_Erv29p COPII formation
   KLMA_40522_OG_M1_M8_COP_coated [endoplasmic reticulum] => KLMA 40522 OG M1 M8 COP coated [cytoplasm]

14736. KLMA_40522_OG_M1_M8_COPII_common_ERGLA_Ypt1p_Uso1p_bug1p_Bet3p_Bet5p_Trs20p_Trs23p_Trs31p_Trs33p COPII fusion
   H2O [cytoplasm] + GTP [cytoplasm] + KLMA 40522 OG M1 M8 COP coated [cytoplasm] => H+ [cytoplasm] + phosphate [cytoplasm] + GDP [cytoplasm] + KLMA 40522 OG M1 M8[Golgi] [Golgi]

14737. KLMA 40522 OG M1 M9 ERAD misfold sec Kar2p complex
   24 H2O[endoplasmic reticulum] + 24 ATP [endoplasmic reticulum] + KLMA_40522_OG_M1_M9 [endoplasmic reticulum] => 24 H+[endoplasmic reticulum] + 24 phosphate [endoplasmic reticulum] + 24 ADP [endoplasmic reticulum] + KLMA_40522_OG_M1_M9_misf [endoplasmic reticulum]

14738. KLMA_40522_export sp to cytosol
   KLMA_40522_sp [endoplasmic reticulum] => KLMA 40522 sp [cytoplasm]

14739. KLMA_40522_OG_M1_M9_Survaliancecplx formation of misfoled protein_Yos9p_Hrd1p_Hrd3p
   8 Ubiquitin for Transfer [cytoplasm] + KLMA_40522_OG_M1_M9_misf_G5 [endoplasmic reticulum] => 8 Ubiquitin [cytoplasm] + KLMA 40522 OG M1 M9 misf G6 [cytoplasm]

14740. KLMA 40522 OG M1 M9 ERAD sec Dsk2p Rad23p Png1p Uba1p complex
   KLMA 40522 OG M1 M9 misf G6 [cytoplasm] => 4 N-acetyl-alpha-D-glucosamine 1-phosphate [cytoplasm] + 15 D-mannose [endoplasmic reticulum] + KLMA 40522 misfolding [cytoplasm]

14741. KLMA 40522 OG M1 M8 GNG G4 GOG G2 mature transportFromGolgiToOthercompartment
   KLMA 40522 OG M1 M8 GNG G4 GOG G2 mature[Golgi] [Golgi] => KLMA 40522 folding [nucleus]

14742. Importing KLMA_40546 into n
   KLMA 40546 peptide [cytoplasm] => KLMA 40546 peptide [nucleus]

14743. export KLMA_40546 subunit from n
   KLMA 40546 subunit [nucleus] => KLMA 40546 subunit [cytoplasm]

14744. Importing KLMA_40555 into n
   KLMA 40555 peptide [cytoplasm] => KLMA 40555 peptide [nucleus]

14745. export KLMA_40555 subunit from n
   KLMA 40555 subunit [nucleus] => KLMA 40555 subunit [cytoplasm]

14746. Importing KLMA_40579 into n
   KLMA 40579 peptide [cytoplasm] => KLMA 40579 peptide [nucleus]

14747. export KLMA_40579 subunit from n
   KLMA 40579 subunit [nucleus] => KLMA 40579 subunit [cytoplasm]

14748. Importing KLMA_40607 into n
   KLMA 40607 peptide [cytoplasm] => KLMA 40607 peptide [nucleus]

14749. export KLMA_40607 subunit from n
   KLMA 40607 subunit [nucleus] => KLMA 40607 subunit [cytoplasm]

14750. Importing KLMA_40619 into n
   KLMA 40619 peptide [cytoplasm] => KLMA 40619 peptide [nucleus]

14751. export KLMA_40619 subunit from n
   KLMA 40619 subunit [nucleus] => KLMA 40619 subunit [cytoplasm]

14752. Importing KLMA_50045 into n
   KLMA 50045 peptide [cytoplasm] => KLMA 50045 peptide [nucleus]

14753. export KLMA_50045 subunit from n
   KLMA 50045 subunit [nucleus] => KLMA 50045 subunit [cytoplasm]

14754. Importing KLMA_50057 into n
   KLMA 50057 peptide [cytoplasm] => KLMA 50057 peptide [nucleus]

14755. export KLMA_50057 subunit from n
   KLMA 50057 subunit [nucleus] => KLMA 50057 subunit [cytoplasm]

14756. Importing KLMA_50085 into n
   KLMA 50085 peptide [cytoplasm] => KLMA 50085 peptide [nucleus]

14757. export KLMA_50085 subunit from n
   KLMA 50085 subunit [nucleus] => KLMA 50085 subunit [cytoplasm]

14758. Importing KLMA_50119 into n
   KLMA 50119 peptide [cytoplasm] => KLMA 50119 peptide [nucleus]

14759. export KLMA_50119 subunit from n
   KLMA 50119 subunit [nucleus] => KLMA 50119 subunit [cytoplasm]

14760. Importing KLMA_50186 into n
   KLMA 50186 peptide [cytoplasm] => KLMA 50186 peptide [nucleus]

14761. export KLMA_50186 subunit from n
   KLMA 50186 subunit [nucleus] => KLMA 50186 subunit [cytoplasm]

14762. KLMA_50194 Signal peptidase
   H2O [cytoplasm] + KLMA 50194 translocate 3 [cytoplasm] => KLMA_50194 [endoplasmic reticulum] + KLMA_50194_sp [endoplasmic reticulum]

Subsystem: Transport